Pathway: Fructose and mannose metabolism - Arthrobacter sp. YC-RL1
KEGG pathway ary00051
Organism: Arthrobacter sp. YC-RL1 (Prokaryotes > Bacteria > Actinomycetota > Arthrobacter)
The steps and any description are KEGG's general ones. This genome's genes are matched to them by orthology.
Class: Metabolism > Carbohydrate metabolism

GDP-Man biosynthesis, Fru-6P => GDP-Man (module M01000, complete in this genome):
(1) D-Fructose 6-phosphate <=> D-Mannose 6-phosphate. D-Mannose 6-phosphate <=> D-Fructose 6-phosphate (R00772, EC 5.3.1.8). Catalysed by mannose-6-phosphate isomerase: ATC04_14230.
(2) D-Mannose 6-phosphate <=> D-Mannose 1-phosphate (R01818, EC 5.4.2.8). Catalysed by phosphomannomutase: ATC04_13970, manB (ATC04_15730).
(3) D-Mannose 1-phosphate => GDP-mannose. GTP + D-Mannose 1-phosphate <=> Diphosphate + GDP-mannose (R00885, EC 2.7.7.13). Catalysed by mannose-1-phosphate guanylyltransferase: ATC04_14465.

Further reactions:
- D-Fructose => D-Fructose 6-phosphate. ATP + D-Fructose <=> ADP + D-Fructose 6-phosphate (R00760, EC 2.7.1.4). Catalysed by fructokinase: ATC04_00460, ATC04_03965.
- D-Fructose 6-phosphate => D-Fructose 1,6-bisphosphate. ATP + D-Fructose 6-phosphate <=> ADP + D-Fructose 1,6-bisphosphate (R00756, EC 2.7.1.11). Catalysed by ATP-dependent phosphofructokinase / diphosphate-dependent phosphofructokinase: ATC04_05980.
- D-Fructose 1,6-bisphosphate => D-Fructose 6-phosphate. D-Fructose 1,6-bisphosphate + H2O <=> D-Fructose 6-phosphate + Orthophosphate (R00762, EC 3.1.3.11). Catalysed by fructose-1,6-bisphosphatase II: ATC04_14235.
- D-Fructose 6-phosphate <=> D-Fructose 1,6-bisphosphate. Diphosphate + D-Fructose 6-phosphate <=> Orthophosphate + D-Fructose 1,6-bisphosphate (R00764, EC 2.7.1.90). Catalysed by ATP-dependent phosphofructokinase / diphosphate-dependent phosphofructokinase: ATC04_05980.
- D-Fructose 1,6-bisphosphate <=> D-Glyceraldehyde 3-phosphate. D-Fructose 1,6-bisphosphate <=> Glycerone phosphate + D-Glyceraldehyde 3-phosphate (R01068, EC 4.1.2.13). Catalysed by fructose-bisphosphate aldolase, class II: ATC04_13595, ATC04_17000.
- D-Glyceraldehyde 3-phosphate <=> Glycerone phosphate (R01015, EC 5.3.1.1). Catalysed by triosephosphate isomerase (TIM): ATC04_08215.
- D-Fructose 1-phosphate <=> Glycerone phosphate + D-Glyceraldehyde (R02568, EC 4.1.2.13). Catalysed by fructose-bisphosphate aldolase, class II: ATC04_13595, ATC04_17000.
- D-Fructose 1-phosphate => D-Fructose 1,6-bisphosphate. ATP + D-Fructose 1-phosphate <=> ADP + D-Fructose 1,6-bisphosphate (R13203, EC 2.7.1.56). Catalysed by 1-phosphofructokinase: ATC04_16775.
- D-Fructose => D-Fructose 1-phosphate. Protein N(pi)-phospho-L-histidine + D-Fructose <=> Protein histidine + D-Fructose 1-phosphate (R03232, EC 2.7.1.202). Catalysed by fructose PTS system EIIBC or EIIC component: ATC04_16780.
- 2-Dehydro-3-deoxy-L-rhamnonate => 2,4-Diketo-3-deoxy-L-fuconate. 2-Dehydro-3-deoxy-L-rhamnonate + NAD+ <=> 2,4-Diketo-3-deoxy-L-fuconate + NADH + H+ (R11339, EC 1.1.1.401). Catalysed by 2-dehydro-3-deoxy-L-rhamnonate dehydrogenase (NAD+): ATC04_12775.
- D-Allose 6-phosphate <=> D-Allulose 6-phosphate (R09030, EC 5.3.1.6). Catalysed by ribose 5-phosphate isomerase B: ATC04_08425.
- L-Fucose => L-Fucono-1,5-lactone. L-Fucose + NAD+ <=> L-Fucono-1,5-lactone + NADH + H+ (R08926, EC 1.1.1.122). Catalysed by D-threo-aldose 1-dehydrogenase: ATC04_03935.
- L-Fucono-1,5-lactone => L-Fuconate. L-Fucono-1,5-lactone + H2O <=> L-Fuconate (R10689, EC 3.1.1.120). Catalysed by L-fucono-1,5-lactonase: ATC04_03940.
- L-Fuconate => 2-Dehydro-3-deoxy-L-fuconate. L-Fuconate <=> 2-Dehydro-3-deoxy-L-fuconate + H2O (R03688, EC 4.2.1.68). Catalysed by L-fuconate dehydratase: ATC04_03925.

Modules complete in this genome:
- GDP-Man biosynthesis, Fru-6P => GDP-Man (M01000)
